Pathway: Biosynthesis of cofactors - Roseinatronobacter bogoriensis subsp. barguzinensis (part 1 of 2)
KEGG pathway rbg01240
Organism: Roseinatronobacter bogoriensis subsp. barguzinensis (Prokaryotes > Bacteria > Alphaproteobacteria > Roseinatronobacter)
Projected from a reference pathway through KEGG orthologs, so not all of it need apply to this organism.
Class: Pathway map

[Cobalamin biosynthesis, aerobic, uroporphyrinogen III => precorrin 2 => cobyrinate a,c-diamide (module M00925, complete in this genome)]
(1) Uroporphyrinogen III => Precorrin 2. 2 S-Adenosyl-L-methionine + Uroporphyrinogen III <=> 2 S-Adenosyl-L-homocysteine + Precorrin 2 (R03194, EC 2.1.1.107). Catalysed by uroporphyrin-III C-methyltransferase / precorrin-2 dehydrogenase / sirohydrochlorin ferrochelatase: cobA (BG454_13245); uroporphyrin-III C-methyltransferase: cobA (BG454_16710).
(2) Precorrin 2 => Precorrin 3A. S-Adenosyl-L-methionine + Precorrin 2 <=> S-Adenosyl-L-homocysteine + Precorrin 3A + H+ (R03948, EC 2.1.1.130). Catalysed by precorrin-2/cobalt-factor-2 C20-methyltransferase: cobI (BG454_16745).
(3) Precorrin 3A => Precorrin 3B. Precorrin 3A + Oxygen + NADH + H+ <=> Precorrin 3B + NAD+ + H2O (R05217, EC 1.14.13.83). Catalysed by precorrin-3B synthase: BG454_16755.
(4) Precorrin 3B => Precorrin 4. S-Adenosyl-L-methionine + Precorrin 3B <=> S-Adenosyl-L-homocysteine + Precorrin 4 (R05180, EC 2.1.1.131). Catalysed by precorrin-3B C17-methyltransferase / cobalt-factor III methyltransferase: cobJ (BG454_16740).
(5) Precorrin 4 => Precorrin 5. S-Adenosyl-L-methionine + Precorrin 4 <=> S-Adenosyl-L-homocysteine + Precorrin 5 (R05181, EC 2.1.1.133). Catalysed by precorrin-4/cobalt-precorrin-4 C11-methyltransferase: cobM (BG454_16720).
(6) Precorrin 5 => Precorrin 6X. Precorrin 6X + Acetate + S-Adenosyl-L-homocysteine <=> Precorrin 5 + S-Adenosyl-L-methionine + H2O (R05219, EC 2.1.1.152). Catalysed by precorrin-6A synthase: BG454_16705.
(7) Precorrin 6X => Precorrin 6Y. Precorrin 6Y + NADP+ <=> Precorrin 6X + NADPH + H+ (R05150, EC 1.3.1.54). Catalysed by precorrin-6A/cobalt-precorrin-6A reductase: BG454_16735.
(8) Precorrin 6Y => Precorrin 8X. 2 S-Adenosyl-L-methionine + Precorrin 6Y <=> 2 S-Adenosyl-L-homocysteine + Precorrin 8X + CO2 (R05149, EC 2.1.1.132). Catalysed by precorrin-6B C5,15-methyltransferase / cobalt-precorrin-6B C5,C15-methyltransferase: BG454_16730.
(9) Precorrin 8X <=> Hydrogenobyrinate (R05177, EC 5.4.99.61). Catalysed by precorrin-8X/cobalt-precorrin-8 methylmutase: BG454_16750.
(10) Hydrogenobyrinate => Hydrogenobyrinate a,c diamide. Hydrogenobyrinate + 2 L-Glutamine + 2 ATP + 2 H2O <=> Hydrogenobyrinate a,c diamide + 2 Orthophosphate + 2 L-Glutamate + 2 ADP (R05224, EC 6.3.5.9). Catalysed by cobyrinic acid a,c-diamide synthase: BG454_16715.
(11) Hydrogenobyrinate a,c diamide => Cob(II)yrinate a,c diamide. Hydrogenobyrinate a,c diamide + Cobalt ion + ATP + H2O <=> Cob(II)yrinate a,c diamide + Orthophosphate + ADP + H+ (R05227, EC 6.6.1.2). Catalysed by cobaltochelatase CobN: BG454_16760; cobaltochelatase CobS: cobS (BG454_02120); cobaltochelatase CobT: cobT (BG454_15565).

[Cobalamin biosynthesis, cobyrinate a,c-diamide => cobalamin (module M00122, complete in this genome)]
(1) Cob(II)yrinate a,c diamide => Adenosyl cobyrinate a,c diamide. 2 ATP + 2 Cob(II)yrinate a,c diamide + [Reduced NADPH---hemoprotein reductase] <=> 2 Triphosphate + 2 Adenosyl cobyrinate a,c diamide + [Oxidized NADPH---hemoprotein reductase] (R12184, EC 2.5.1.17). Catalysed by cob(I)alamin adenosyltransferase: BG454_08295; cob(I)alamin adenosyltransferase: cobO (BG454_02780).
(2) Adenosyl cobyrinate a,c diamide => Adenosyl cobyrinate hexaamide. Adenosyl cobyrinate a,c diamide + 4 L-Glutamine + 4 ATP + 4 H2O <=> Adenosyl cobyrinate hexaamide + 4 L-Glutamate + 4 Orthophosphate + 4 ADP (R05225, EC 6.3.5.10). Catalysed by adenosylcobyric acid synthase: BG454_17145.
(3) Adenosyl cobyrinate hexaamide => Adenosyl cobinamide. ATP + Adenosyl cobyrinate hexaamide + (R)-1-Aminopropan-2-ol <=> ADP + Orthophosphate + Adenosyl cobinamide (R07302, EC 6.3.1.10). Catalysed by cobalamin biosynthesis protein CobC: BG454_17305; adenosylcobinamide-phosphate synthase: cobD (BG454_17555).
(4) Adenosyl cobinamide => Adenosyl cobinamide phosphate. Adenosyl cobinamide + ATP <=> Adenosyl cobinamide phosphate + ADP (R05221, EC 2.7.1.156). Catalysed by adenosylcobinamide kinase / adenosylcobinamide-phosphate guanylyltransferase: BG454_17540. Alternatively: Adenosyl cobinamide + GTP <=> Adenosyl cobinamide phosphate + GDP (R06558, EC 2.7.1.156). Catalysed by adenosylcobinamide kinase / adenosylcobinamide-phosphate guanylyltransferase: BG454_17540.
- Alternative to steps 3-4: Adenosyl cobyrinate hexaamide => Adenosyl cobinamide phosphate. Adenosyl cobyrinate hexaamide + D-1-Aminopropan-2-ol O-phosphate + ATP <=> Adenosyl cobinamide phosphate + ADP + Orthophosphate (R06529, EC 6.3.1.10). Catalysed by cobalamin biosynthesis protein CobC: BG454_17305; adenosylcobinamide-phosphate synthase: cobD.
(5) Adenosyl cobinamide phosphate => Adenosine-GDP-cobinamide. Adenosyl cobinamide phosphate + GTP <=> Adenosine-GDP-cobinamide + Diphosphate (R05222, EC 2.7.7.62). Catalysed by adenosylcobinamide kinase / adenosylcobinamide-phosphate guanylyltransferase: BG454_17540.
(6) New starting compound: Dimethylbenzimidazole => N1-(5-Phospho-alpha-D-ribosyl)-5,6-dimethylbenzimidazole. Nicotinate D-ribonucleotide + Dimethylbenzimidazole <=> Nicotinate + N1-(5-Phospho-alpha-D-ribosyl)-5,6-dimethylbenzimidazole + H+ (R04148, EC 2.4.2.21). Catalysed by nicotinate-nucleotide--dimethylbenzimidazole phosphoribosyltransferase: cobT (BG454_17535).
(7) N1-(5-Phospho-alpha-D-ribosyl)-5,6-dimethylbenzimidazole => alpha-Ribazole. N1-(5-Phospho-alpha-D-ribosyl)-5,6-dimethylbenzimidazole + H2O <=> alpha-Ribazole + Orthophosphate (R04594, EC 3.1.3.73). Catalysed by alpha-ribazole phosphatase: BG454_17545.
(8) Adenosine-GDP-cobinamide + alpha-Ribazole => Cobamide coenzyme. Cobamide coenzyme + GMP <=> Adenosine-GDP-cobinamide + alpha-Ribazole (R05223, EC 2.7.8.26). Catalysed by adenosylcobinamide-GDP ribazoletransferase: cobS (BG454_17530).

[Pyrimidine ribonucleotide biosynthesis, UMP => UDP/UTP,CDP/CTP (module M00052, complete in this genome)]
(1) UMP <=> UDP. ATP + UMP <=> ADP + UDP (R00158, EC 2.7.4.22). Catalysed by uridylate kinase: BG454_12870.
(2) UDP <=> UTP. ATP + UDP <=> ADP + UTP (R00156, EC 2.7.4.6). Catalysed by nucleoside-diphosphate kinase: BG454_11875.
(3) UTP => CTP. ATP + UTP + Ammonia <=> ADP + Orthophosphate + CTP (R00571, EC 6.3.4.2). Catalysed by CTP synthase: BG454_06180. Alternatively: ATP + UTP + L-Glutamine + H2O <=> ADP + Orthophosphate + CTP + L-Glutamate (R00573, EC 6.3.4.2). Catalysed by CTP synthase: BG454_06180.
(4) CTP <=> CDP. ATP + CDP <=> ADP + CTP (R00570, EC 2.7.4.6). Catalysed by nucleoside-diphosphate kinase: BG454_11875.

[NAD biosynthesis, aspartate => quinolinate => NAD (module M00115, complete in this genome)]
(1) L-Aspartate => Iminoaspartate. L-Aspartate + Oxygen <=> Iminoaspartate + Hydrogen peroxide (R00481, EC 1.4.3.16). Catalysed by L-aspartate oxidase: BG454_16400.
(2) Iminoaspartate => Quinolinate. Quinolinate + 2 H2O + Orthophosphate <=> Iminoaspartate + Glycerone phosphate (R04292, EC 2.5.1.72). Catalysed by quinolinate synthase: BG454_16405.
(3) Quinolinate => Nicotinate D-ribonucleotide. Nicotinate D-ribonucleotide + Diphosphate + CO2 <=> Quinolinate + 5-Phospho-alpha-D-ribose 1-diphosphate (R03348, EC 2.4.2.19). Catalysed by nicotinate-nucleotide pyrophosphorylase (carboxylating): nadC (BG454_16395).
(4) Nicotinate D-ribonucleotide => Deamino-NAD+. ATP + Nicotinate D-ribonucleotide <=> Diphosphate + Deamino-NAD+ (R03005, EC 2.7.7.18). Catalysed by nicotinate-nucleotide adenylyltransferase: BG454_09030.
(5) Deamino-NAD+ => NAD+. ATP + Deamino-NAD+ + Ammonia <=> AMP + Diphosphate + NAD+ (R00189, EC 6.3.1.5). Catalysed by NAD+ synthase: BG454_12895.

[Coenzyme A biosynthesis, pantothenate => CoA (module M00120, complete in this genome)]
(1) Pantothenate => D-4'-Phosphopantothenate. ATP + Pantothenate <=> ADP + D-4'-Phosphopantothenate (R03018, EC 2.7.1.33). Catalysed by type III pantothenate kinase: BG454_11275.
(2) D-4'-Phosphopantothenate => (R)-4'-Phosphopantothenoyl-L-cysteine. CTP + D-4'-Phosphopantothenate + L-Cysteine <=> CMP + Diphosphate + (R)-4'-Phosphopantothenoyl-L-cysteine (R04231, EC 6.3.2.5). Catalysed by phosphopantothenoylcysteine decarboxylase / phosphopantothenate---cysteine ligase: coaBC (BG454_11685).
(3) (R)-4'-Phosphopantothenoyl-L-cysteine => Pantetheine 4'-phosphate. (R)-4'-Phosphopantothenoyl-L-cysteine <=> Pantetheine 4'-phosphate + CO2 (R03269, EC 4.1.1.36). Catalysed by phosphopantothenoylcysteine decarboxylase / phosphopantothenate---cysteine ligase: coaBC.
(4) Pantetheine 4'-phosphate => Dephospho-CoA. ATP + Pantetheine 4'-phosphate <=> Diphosphate + Dephospho-CoA (R03035, EC 2.7.7.3). Catalysed by pantetheine-phosphate adenylyltransferase: BG454_12130.
(5) Dephospho-CoA => CoA. ATP + Dephospho-CoA <=> ADP + CoA (R00130, EC 2.7.1.24). Catalysed by dephospho-CoA kinase: coaE (BG454_01660).

[Molybdenum cofactor biosynthesis, GTP => molybdenum cofactor (module M00880, complete in this genome)]
(1) GTP => (8S)-3',8-Cyclo-7,8-dihydroguanosine 5'-triphosphate. GTP + S-Adenosyl-L-methionine + Reduced acceptor <=> (8S)-3',8-Cyclo-7,8-dihydroguanosine 5'-triphosphate + 5'-Deoxyadenosine + L-Methionine + Acceptor (R09394, EC 4.1.99.22). Catalysed by GTP 3',8-cyclase: BG454_14790.
(2) (8S)-3',8-Cyclo-7,8-dihydroguanosine 5'-triphosphate => Precursor Z. (8S)-3',8-Cyclo-7,8-dihydroguanosine 5'-triphosphate + H2O <=> Precursor Z + Diphosphate (R11372, EC 4.6.1.17). Catalysed by cyclic pyranopterin monophosphate synthase: moaC (BG454_05940).
(3) Precursor Z => Molybdopterin. Precursor Z + 2 Thiocarboxy-[sulfur-carrier protein] <=> Molybdopterin + 2 Sulfur-carrier protein (R09395, EC 2.8.1.12). Catalysed by molybdopterin synthase catalytic subunit: BG454_09935.
(4) Molybdopterin => Adenylated molybdopterin. ATP + Molybdopterin <=> Diphosphate + Adenylated molybdopterin (R09726, EC 2.7.7.75). Catalysed by molybdopterin adenylyltransferase: moaB (BG454_14365); molybdopterin adenylyltransferase: BG454_00335.
(5) Adenylated molybdopterin => Molybdoenzyme molybdenum cofactor. Adenylated molybdopterin + Molybdate <=> Molybdoenzyme molybdenum cofactor + AMP + H2O (R09735, EC 2.10.1.1). Catalysed by molybdopterin molybdotransferase: BG454_00080, BG454_00345, BG454_05935.

[Adenine ribonucleotide biosynthesis, IMP => ADP,ATP (module M00049, complete in this genome)]
(1) IMP => N6-(1,2-Dicarboxyethyl)-AMP. GTP + IMP + L-Aspartate <=> GDP + Orthophosphate + N6-(1,2-Dicarboxyethyl)-AMP (R01135, EC 6.3.4.4). Catalysed by adenylosuccinate synthase: BG454_06190.
(2) N6-(1,2-Dicarboxyethyl)-AMP => AMP. N6-(1,2-Dicarboxyethyl)-AMP <=> Fumarate + AMP (R01083, EC 4.3.2.2). Catalysed by adenylosuccinate lyase: BG454_11040.
(3) AMP => ADP. ATP + AMP <=> 2 ADP (R00127, EC 2.7.4.3). Catalysed by adenylate kinase: BG454_17105.
(4) ADP => ATP. ATP + NDP <=> ADP + Nucleoside triphosphate (R00331, EC 2.7.4.6). Catalysed by nucleoside-diphosphate kinase: BG454_11875.

[C1-unit interconversion, prokaryotes (module M00140, complete in this genome)]
(1) Tetrahydrofolate => 5,10-Methylenetetrahydrofolate. 5,10-Methylenetetrahydrofolate + Glycine + H2O <=> Tetrahydrofolate + L-Serine (R00945, EC 2.1.2.1). Catalysed by glycine hydroxymethyltransferase: glyA (BG454_08555).
(2) 5,10-Methylenetetrahydrofolate <=> 5,10-Methenyltetrahydrofolate. 5,10-Methylenetetrahydrofolate + NADP+ <=> 5,10-Methenyltetrahydrofolate + NADPH (R01220, EC 1.5.1.5). Catalysed by methylenetetrahydrofolate dehydrogenase (NADP+) / methenyltetrahydrofolate cyclohydrolase: BG454_08015.
(3) 5,10-Methenyltetrahydrofolate <=> 10-Formyltetrahydrofolate. 5,10-Methenyltetrahydrofolate + H2O <=> 10-Formyltetrahydrofolate + H+ (R01655, EC 3.5.4.9). Catalysed by methylenetetrahydrofolate dehydrogenase (NADP+) / methenyltetrahydrofolate cyclohydrolase: BG454_08015.
(4) 10-Formyltetrahydrofolate => Tetrahydrofolate. Tetrahydrofolate + Formate + ATP <=> ADP + Orthophosphate + 10-Formyltetrahydrofolate (R00943, EC 6.3.4.3). Catalysed by formate--tetrahydrofolate ligase: BG454_08010.

[Lipoic acid biosynthesis, plants and bacteria, octanoyl-ACP => dihydrolipoyl-E2/H (module M00881, complete in this genome)]
(1) Octanoyl-[acp] => [Lipoyl-carrier protein E2]-N6-octanoyl-L-lysine. Octanoyl-[acp] + Lipoyl-carrier protein E2 <=> [Lipoyl-carrier protein E2]-N6-octanoyl-L-lysine + Acyl-carrier protein (R12427, EC 2.3.1.181). Catalysed by lipoyl(octanoyl) transferase: BG454_09155.
(2) [Lipoyl-carrier protein E2]-N6-octanoyl-L-lysine => Enzyme N6-(dihydrolipoyl)lysine. [Lipoyl-carrier protein E2]-N6-octanoyl-L-lysine + [Fe-S] cluster scaffold protein carrying a [4Fe-4S]2+ cluster + 2 S-Adenosyl-L-methionine + 2 Reduced [2Fe-2S] ferredoxin + 8 H+ <=> Enzyme N6-(dihydrolipoyl)lysine + [Fe-S] cluster scaffold protein + 2 Hydrogen sulfide + 4 Fe2+ + 2 L-Methionine + 2 5'-Deoxyadenosine + 2 Oxidized [2Fe-2S] ferredoxin (R12423, EC 2.8.1.8). Catalysed by lipoyl synthase: lipA (BG454_11420).
(3) From the substrate of step 1: Octanoyl-[acp] => [Glycine cleavage system H]-N6-octanoyl-L-lysine. Octanoyl-[acp] + Glycine cleavage system H <=> [Glycine cleavage system H]-N6-octanoyl-L-lysine + Acyl-carrier protein (R12428, EC 2.3.1.181). Catalysed by lipoyl(octanoyl) transferase: BG454_09155.
(4) [Glycine cleavage system H]-N6-octanoyl-L-lysine => Dihydrolipoylprotein. [Glycine cleavage system H]-N6-octanoyl-L-lysine + [Fe-S] cluster scaffold protein carrying a [4Fe-4S]2+ cluster + 2 S-Adenosyl-L-methionine + 2 Reduced [2Fe-2S] ferredoxin + 8 H+ <=> Dihydrolipoylprotein + [Fe-S] cluster scaffold protein + 2 Hydrogen sulfide + 4 Fe2+ + 2 L-Methionine + 2 5'-Deoxyadenosine + 2 Oxidized [2Fe-2S] ferredoxin (R12424, EC 2.8.1.8). Catalysed by lipoyl synthase: lipA.

[Glutathione biosynthesis, glutamate => glutathione (module M00118, complete in this genome)]
(1) L-Glutamate => gamma-L-Glutamyl-L-cysteine. ATP + L-Glutamate + L-Cysteine <=> ADP + Orthophosphate + gamma-L-Glutamyl-L-cysteine (R00894, EC 6.3.2.2). Catalysed by glutamate---cysteine ligase: BG454_04370.
(2) gamma-L-Glutamyl-L-cysteine => Glutathione. ATP + gamma-L-Glutamyl-L-cysteine + Glycine <=> ADP + Orthophosphate + Glutathione (R00497, EC 6.3.2.3). Catalysed by glutathione synthase: BG454_11660.

[Cobalamin biosynthesis, anaerobic, uroporphyrinogen III => sirohydrochlorin => cobyrinate a,c-diamide (module M00924, partly present)]
(1) Uroporphyrinogen III => Precorrin 2. Reaction R03194 (cobA), as in step 1 of module M00925.
(2) Precorrin 2 => Sirohydrochlorin. Precorrin 2 + NAD+ <=> Sirohydrochlorin + NADH + H+ (R03947, EC 1.3.1.76). Catalysed by uroporphyrin-III C-methyltransferase / precorrin-2 dehydrogenase / sirohydrochlorin ferrochelatase: cobA.
(3) Sirohydrochlorin => Cobalt-sirohydrochlorin. Reaction R05807. No gene is listed for this step.
(4) Cobalt-sirohydrochlorin => Cobalt-factor III. Cobalt-sirohydrochlorin + S-Adenosyl-L-methionine <=> Cobalt-factor III + S-Adenosyl-L-homocysteine (R05808, EC 2.1.1.151). Catalysed by precorrin-2/cobalt-factor-2 C20-methyltransferase: cobI.
(5) Cobalt-factor III => Cobalt-precorrin 4. S-Adenosyl-L-methionine + Cobalt-factor III + Reduced acceptor <=> S-Adenosyl-L-homocysteine + Cobalt-precorrin 4 + Acceptor (R11580, EC 2.1.1.272). Catalysed by precorrin-3B C17-methyltransferase / cobalt-factor III methyltransferase: cobJ.
(6) Cobalt-precorrin 4 => Cobalt-precorrin 5A. Cobalt-precorrin 4 + S-Adenosyl-L-methionine <=> Cobalt-precorrin 5A + S-Adenosyl-L-homocysteine (R05810, EC 2.1.1.271). Catalysed by precorrin-4/cobalt-precorrin-4 C11-methyltransferase: cobM.
(7) Cobalt-precorrin 5A => Cobalt-precorrin 5B. Cobalt-precorrin 5A + H2O <=> Cobalt-precorrin 5B + Acetaldehyde (R07772, EC 3.7.1.12). Catalysed by cobalt-precorrin 5A hydrolase: BG454_16725.
(8) Cobalt-precorrin 5B => Cobalt-precorrin 6. Reaction R07773. No gene is listed for this step.
(9) Cobalt-precorrin 6 => Cobalt-dihydro-precorrin 6. Cobalt-precorrin 6 + NADH + H+ <=> Cobalt-dihydro-precorrin 6 + NAD+ (R05812, EC 1.3.1.106). Catalysed by precorrin-6A/cobalt-precorrin-6A reductase: BG454_16735.
(10) Cobalt-dihydro-precorrin 6 => Cobalt-precorrin 7. Cobalt-dihydro-precorrin 6 + S-Adenosyl-L-methionine <=> Cobalt-precorrin 7 + S-Adenosyl-L-homocysteine + CO2 (R07774, EC 2.1.1.196). Catalysed by precorrin-6B C5,15-methyltransferase / cobalt-precorrin-6B C5,C15-methyltransferase: BG454_16730.
(11) Cobalt-precorrin 7 => Cobalt-precorrin 8. Cobalt-precorrin 7 + S-Adenosyl-L-methionine <=> Cobalt-precorrin 8 + S-Adenosyl-L-homocysteine (R07775, EC 2.1.1.289). Catalysed by precorrin-6B C5,15-methyltransferase / cobalt-precorrin-6B C5,C15-methyltransferase: BG454_16730.
(12) Cobalt-precorrin 8 <=> Cobyrinate (R05814, EC 5.4.99.60). Catalysed by precorrin-8X/cobalt-precorrin-8 methylmutase: BG454_16750.
(13) Cobyrinate => Cob(II)yrinate a,c diamide. Cobyrinate + 2 L-Glutamine + 2 ATP + 2 H2O <=> Cob(II)yrinate a,c diamide + 2 L-Glutamate + 2 ADP + 2 Orthophosphate (R05815, EC 6.3.5.11). Catalysed by cobyrinic acid a,c-diamide synthase: BG454_16715.

[Heme biosynthesis, plants and bacteria, glutamate => heme (module M00121, partly present)]
(1) L-Glutamate => L-Glutamyl-tRNA(Glu). tRNA(Glu) + L-Glutamate + ATP <=> L-Glutamyl-tRNA(Glu) + Diphosphate + AMP (R05578, EC 6.1.1.17). Catalysed by glutamyl-tRNA synthetase: BG454_08940, BG454_15190.
(2) L-Glutamyl-tRNA(Glu) => (S)-4-Amino-5-oxopentanoate. Reaction R04109. No gene is listed for this step.
(3) (S)-4-Amino-5-oxopentanoate => 5-Aminolevulinate. Reaction R02272. No gene is listed for this step.
(4) 5-Aminolevulinate => Porphobilinogen. 2 5-Aminolevulinate <=> Porphobilinogen + 2 H2O (R00036, EC 4.2.1.24). Catalysed by porphobilinogen synthase: BG454_12935.
(5) Porphobilinogen => Hydroxymethylbilane. 4 Porphobilinogen + H2O <=> Hydroxymethylbilane + 4 Ammonia (R00084, EC 2.5.1.61). Catalysed by hydroxymethylbilane synthase: BG454_06070.
(6) Hydroxymethylbilane => Uroporphyrinogen III. Hydroxymethylbilane <=> Uroporphyrinogen III + H2O (R03165, EC 4.2.1.75). Catalysed by uroporphyrinogen-III synthase: BG454_12315.
(7) Uroporphyrinogen III => Coproporphyrinogen III. Uroporphyrinogen III <=> Coproporphyrinogen III + 4 CO2 (R03197, EC 4.1.1.37). Catalysed by uroporphyrinogen decarboxylase: BG454_06065.
(8) Coproporphyrinogen III => Protoporphyrinogen IX. Coproporphyrinogen III + Oxygen <=> Protoporphyrinogen IX + 2 CO2 + 2 H2O (R03220, EC 1.3.3.3). Catalysed by coproporphyrinogen III oxidase: BG454_02095. Alternatively: Coproporphyrinogen III + 2 S-Adenosyl-L-methionine <=> Protoporphyrinogen IX + 2 CO2 + 2 L-Methionine + 2 5'-Deoxyadenosine (R06895, EC 1.3.98.3). Catalysed by oxygen-independent coproporphyrinogen III oxidase: hemN (BG454_07865), hemN (BG454_16130).
(9) Protoporphyrinogen IX => Protoporphyrin. Protoporphyrinogen IX + 3 Acceptor <=> Protoporphyrin + 3 Reduced acceptor (R12605, EC 1.3.99.-). Catalysed by protoporphyrinogen IX oxidase: BG454_01675, BG454_05695.
(10) Protoporphyrin => Heme. Protoporphyrin + Fe2+ <=> Heme + 2 H+ (R00310, EC 4.98.1.1). Catalysed by protoporphyrin/coproporphyrin ferrochelatase: BG454_16455.

[Riboflavin biosynthesis, plants and bacteria, GTP => riboflavin/FMN/FAD (module M00125, partly present)]
(1) GTP => 2,5-Diamino-6-(5-phospho-D-ribosylamino)pyrimidin-4(3H)-one. GTP + 4 H2O <=> Formate + 2,5-Diamino-6-(5-phospho-D-ribosylamino)pyrimidin-4(3H)-one + 2 Orthophosphate (R00425, EC 3.5.4.25). Catalysed by GTP cyclohydrolase II: ribA (BG454_16215); 3,4-dihydroxy 2-butanone 4-phosphate synthase / GTP cyclohydrolase II: ribB (BG454_03995).
(2) 2,5-Diamino-6-(5-phospho-D-ribosylamino)pyrimidin-4(3H)-one => 5-Amino-6-(5'-phosphoribosylamino)uracil. 2,5-Diamino-6-(5-phospho-D-ribosylamino)pyrimidin-4(3H)-one + H2O <=> 5-Amino-6-(5'-phosphoribosylamino)uracil + Ammonia (R03459, EC 3.5.4.26). Catalysed by diaminohydroxyphosphoribosylaminopyrimidine deaminase / 5-amino-6-(5-phosphoribosylamino)uracil reductase: ribD (BG454_09670).
(3) 5-Amino-6-(5'-phosphoribosylamino)uracil => 5-Amino-6-(5'-phospho-D-ribitylamino)uracil. 5-Amino-6-(5'-phospho-D-ribitylamino)uracil + NADP+ <=> 5-Amino-6-(5'-phosphoribosylamino)uracil + NADPH + H+ (R03458, EC 1.1.1.193). Catalysed by diaminohydroxyphosphoribosylaminopyrimidine deaminase / 5-amino-6-(5-phosphoribosylamino)uracil reductase: ribD.
(4) 5-Amino-6-(5'-phospho-D-ribitylamino)uracil => 5-Amino-6-(1-D-ribitylamino)uracil. Reaction R07280. No gene is listed for this step.
(5) New starting compound: D-Ribulose 5-phosphate => L-3,4-Dihydroxybutan-2-one 4-phosphate. D-Ribulose 5-phosphate <=> L-3,4-Dihydroxybutan-2-one 4-phosphate + Formate (R07281, EC 4.1.99.12). Catalysed by 3,4-dihydroxy 2-butanone 4-phosphate synthase / GTP cyclohydrolase II: ribB.
(6) 5-Amino-6-(1-D-ribitylamino)uracil + L-3,4-Dihydroxybutan-2-one 4-phosphate => 6,7-Dimethyl-8-(D-ribityl)lumazine. 5-Amino-6-(1-D-ribitylamino)uracil + L-3,4-Dihydroxybutan-2-one 4-phosphate <=> 6,7-Dimethyl-8-(D-ribityl)lumazine + 2 H2O + Orthophosphate (R04457, EC 2.5.1.78). Catalysed by 6,7-dimethyl-8-ribityllumazine synthase: BG454_04000.
(7) 6,7-Dimethyl-8-(D-ribityl)lumazine => Riboflavin. 2 6,7-Dimethyl-8-(D-ribityl)lumazine <=> Riboflavin + 5-Amino-6-(1-D-ribitylamino)uracil (R00066, EC 2.5.1.9). Catalysed by riboflavin synthase: BG454_11250.
(8) Riboflavin => FMN. ATP + Riboflavin <=> ADP + FMN (R00549, EC 2.7.1.26). Catalysed by riboflavin kinase / FMN adenylyltransferase: BG454_15815.
(9) FMN => FAD. ATP + FMN <=> Diphosphate + FAD (R00161, EC 2.7.7.2). Catalysed by riboflavin kinase / FMN adenylyltransferase: BG454_15815.

[Pimeloyl-ACP biosynthesis, BioC-BioH pathway, malonyl-ACP => pimeloyl-ACP (module M00572, partly present)]
(1) Malonyl-[acyl-carrier protein] => Malonyl-[acp] methyl ester. Reaction R09543. No gene is listed for this step.
(2) Malonyl-[acp] methyl ester => 3-Ketoglutaryl-[acp] methyl ester. Malonyl-[acp] methyl ester + Malonyl-[acyl-carrier protein] <=> 3-Ketoglutaryl-[acp] methyl ester + CO2 + Acyl-carrier protein (R10115, EC 2.3.1.179, 2.3.1.41). Catalysed by 3-oxoacyl-[acyl-carrier-protein] synthase I: BG454_08935; 3-oxoacyl-[acyl-carrier-protein] synthase II: fabF (BG454_10930).
